One subsystem of SRR9221912.asm1 (Gibbons-Lab/2021_microbiome_course_data), a genome-scale metabolic model of an organism or community that the file does not name: 27 reactions and 30 genes.
The model file names no subsystems; reactions are grouped by the subsystem or pathway that their identifiers have in BiGG, VMH, KEGG or MetaCyc, so a group may be only a fragment of its pathway.

1. ATP synthase (four protons for one ATP) (periplasm), EC 3.6.3.14
   ADP [cytosol] + 4 H+ [periplasm] + Phosphate [cytosol] <-> ATP [cytosol] + H2O [cytosol] + 3 H+ [cytosol]
   Genes: k141_13_29 and k141_13_32 and k141_13_33 and k141_13_34

2. Calcium transport via ABC system, EC 3.6.3.8
   ATP [cytosol] + Calcium [extracellular space] + H2O [cytosol] -> ADP [cytosol] + Calcium [cytosol] + H+ [cytosol] + Phosphate [cytosol]
   Genes: k141_24_7 or k141_28_245

3. Cytochrome c oxidase aa3  2 protons1 electron    periplasm
   2 Ferrocytochrome c C42H53FeN8O6S2 [cytosol] + 2 H+ [cytosol] + 0.5 O2 [cytosol] -> 2 Ferricytochrome c C42H52FeN8O6S2 [cytosol] + H2O [cytosol] + 2 H+ [periplasm]

4. Glycerol-3-phosphate dehydrogenase (ubiquinone-8)
   Glycerol 3-phosphate + Ubiquinone-8 -> Dihydroxyacetone phosphate + Ubiquinol-8  (cytosol)
   Genes: k141_49_182

5. Glycerol-3-phosphate dehydrogenase (demethylmenaquinone-8), EC 1.1.99.5
   2-Demethylmenaquinone 8 + Glycerol 3-phosphate -> 2-Demethylmenaquinol 8 + Dihydroxyacetone phosphate  (cytosol)
   Genes: k141_49_182

6. Hydrogenase (ubiquinone-8: 2 protons) (periplasm)
   Hydrogen [cytosol] + 2 H+ [cytosol] + Ubiquinone-8 [cytosol] -> 2 H+ [periplasm] + Ubiquinol-8 [cytosol]
   Genes: (k141_47_102 and k141_47_97) or (k141_47_101 and k141_47_102 and k141_47_97)

7. D-lactate dehydrogenase
   D-Lactate + Ubiquinone-8 -> Pyruvate + Ubiquinol-8  (cytosol)
   Genes: k141_28_164

8. L-Lactate dehydrogenase (ubiquinone), EC 1.1.2.3
   L-Lactate + Ubiquinone-8 -> Pyruvate + Ubiquinol-8  (cytosol)
   Genes: k141_49_159

9. NADH dehydrogenase (ubiquinone-8 & 3 protons) (periplasm), EC 1.6.5.3
   4 H+ [cytosol] + NADH [cytosol] + Ubiquinone-8 [cytosol] -> 3 H+ [periplasm] + NAD+ [cytosol] + Ubiquinol-8 [cytosol]
   Genes: (k141_13_114 and k141_26_61 and k141_26_64) or (k141_13_114 and k141_26_64 and k141_47_100) or (k141_13_114 and k141_26_61 and k141_47_100 and k141_47_102) or (k141_13_114 and k141_26_64 and k141_47_100 and k141_47_102) or (k141_13_114 and k141_47_100 and k141_47_101 and k141_47_97) or (k141_13_114 and k141_26_61 and k141_47_100 and k141_47_101 and k141_47_102) or (k141_13_114 and k141_26_64 and k141_47_100 and k141_47_101 and k141_47_102) or (k141_13_114 and k141_47_100 and k141_47_101 and k141_47_102 and k141_47_97)

10. NADH dehydrogenase (demethylmenaquinone-8 & 3 protons) (periplasm), EC 1.6.5.3
   2-Demethylmenaquinone 8 [cytosol] + 4 H+ [cytosol] + NADH [cytosol] -> 2-Demethylmenaquinol 8 [cytosol] + 3 H+ [periplasm] + NAD+ [cytosol]
   Genes: (k141_13_114 and k141_26_64 and k141_47_100) or (k141_13_114 and k141_26_61 and k141_47_100 and k141_47_102) or (k141_13_114 and k141_26_64 and k141_47_100 and k141_47_102) or (k141_13_114 and k141_47_100 and k141_47_101 and k141_47_97) or (k141_13_114 and k141_26_61 and k141_47_100 and k141_47_101 and k141_47_102) or (k141_13_114 and k141_26_64 and k141_47_100 and k141_47_101 and k141_47_102) or (k141_13_114 and k141_47_100 and k141_47_101 and k141_47_102 and k141_47_97)

11. NADH dehydrogenase (ubiquinone-8 )
   H+ + NADH + Ubiquinone-8 -> NAD+ + Ubiquinol-8  (cytosol)
   Genes: k141_26_64 or (k141_13_111 and k141_13_114 and k141_26_64 and k141_47_102 and k141_47_97)

12. NADH dehydrogenase (demethylmenaquinone-8 & 0 protons)
   2-Demethylmenaquinone 8 + H+ + NADH -> 2-Demethylmenaquinol 8 + NAD+  (cytosol)
   Genes: (k141_13_114 and k141_26_64 and k141_47_102) or (k141_13_111 and k141_13_114 and k141_26_64 and k141_47_102 and k141_47_97)

13. NAD transhydrogenase, EC 1.6.1.1, 1.6.1.2, 1.6.1.3
   NAD+ + NADPH -> NADH + NADP+  (cytosol)
   Genes: k141_49_54

14. Nitrite Reductase (NADH), EC 1.7.1.15, 1.7.1.4
   5 H+ + 3 NADH + Nitrite -> 2 H2O + 3 NAD+ + Ammonium  (cytosol)
   Genes: k141_44_66

15. Polyphosphate kinase
   ATP + Phosphate -> ADP + Diphosphate  (cytosol)
   Genes: k141_28_304 or k141_47_276

16. Polyphosphate kinase
   ATP + Diphosphate -> ADP + Inorganic triphosphate  (cytosol)
   Genes: k141_28_304 or k141_47_276

17. Succinate dehyrdogenase
   FADH2 + Ubiquinone-8 -> FAD + Ubiquinol-8  (cytosol)
   Genes: k141_47_228

18. Thioredoxin reductase (NADPH), EC 1.6.4.5, 1.8.1.9
   H+ + NADPH + Oxidized thioredoxin -> NADP+ + Reduced thioredoxin  (cytosol)
   Genes: k141_19_38 or k141_25_103 or k141_28_261 or k141_28_262 or (k141_28_261 and k141_28_262)

19. Crotonobetainyl-CoA: carnitine CoA transferase, EC 2.8.3.21
   L-Carnitine + Crotonobetainyl-CoA <-> L-Carnitinyl-CoA + Crotonobetaine  (cytosol)
   Genes: k141_23_22

20. Carnityl-CoA dehydratse, EC 4.2.1.149
   L-Carnitinyl-CoA <-> Crotonobetainyl-CoA + H2O  (cytosol)
   Genes: k141_47_473

21. Cytochrome oxidase bd (menaquinol-8: 2 protons) (periplasm)
   2 H+ [cytosol] + Menaquinol 8 [cytosol] + 0.5 O2 [cytosol] -> H2O [cytosol] + 2 H+ [periplasm] + Menaquinone 8 [cytosol]
   Genes: k141_49_78

22. Glycerol-3-phosphate dehydrogenase (menaquinone-8)
   Glycerol 3-phosphate + Menaquinone 8 -> Dihydroxyacetone phosphate + Menaquinol 8  (cytosol)
   Genes: k141_49_182

23. Quinol monooxygenase (menaquinol 8)
   Menaquinol 8 + 2 O2 -> 2 H+ + Menaquinone 8 + 2 Superoxide anion  (cytosol)

24. L-Lactate dehydrogenase (menaquinone), EC 1.1.2.3
   L-Lactate + Menaquinone 8 -> Menaquinol 8 + Pyruvate  (cytosol)
   Genes: k141_49_159

25. NADH dehydrogenase (menaquinone-8 & 0 protons)
   H+ + Menaquinone 8 + NADH -> Menaquinol 8 + NAD+  (cytosol)
   Genes: (k141_13_114 and k141_26_64 and k141_47_102) or (k141_13_111 and k141_13_114 and k141_26_64 and k141_47_102 and k141_47_97)

26. NADH dehydrogenase (menaquinone-8 & 3 protons) (periplasm), EC 1.6.5.3
   4 H+ [cytosol] + Menaquinone 8 [cytosol] + NADH [cytosol] -> 3 H+ [periplasm] + Menaquinol 8 [cytosol] + NAD+ [cytosol]
   Genes: (k141_13_114 and k141_26_64 and k141_47_100) or (k141_13_114 and k141_26_61 and k141_47_100 and k141_47_102) or (k141_13_114 and k141_26_64 and k141_47_100 and k141_47_102) or (k141_13_114 and k141_47_100 and k141_47_101 and k141_47_97) or (k141_13_114 and k141_26_61 and k141_47_100 and k141_47_101 and k141_47_102) or (k141_13_114 and k141_26_64 and k141_47_100 and k141_47_101 and k141_47_102) or (k141_13_114 and k141_47_100 and k141_47_101 and k141_47_102 and k141_47_97)

27. NADPH Quinone Reductase (Menaquinone-8)
   H+ + Menaquinone 8 + NADPH -> Menaquinol 8 + NADP+  (cytosol)
   Genes: k141_47_506

Subsystem: Oxidative Phosphorylation